Phosphatidylcholine Biosynthesis PC(22:2(13Z,16Z)/18:3(9Z,12Z,15Z)) (SMP0150370, PW152039)

Organism: Bos taurus
Category: Metabolite Pathway / Metabolic
Propagated by homology from SMP0014863

Description:
Phosphatidylcholines (PC) are a class of phospholipids that incorporate a phosphocholine headgroup into a diacylglycerol backbone. They are the most abundant phospholipid in eukaryotic cell membranes and has both structural and signalling roles. In eukaryotes, there exist two phosphatidylcholine biosynthesis pathways: the Kennedy pathway and the methylation pathway. The Kennedy pathway begins with the direct phosphorylation of free choline into phosphocholine followed by conversion into CDP-choline and subsequently phosphatidylcholine. It is the major synthesis route in animals. The methylation pathway involves the 3 successive methylations of phosphatidylethanolamine to form phosphatidylcholine. The first reaction of the Kennedy pathway involves the cytosol-localized enzyme choline/ethanolamine kinase catalyzing the conversion of choline into phosphocholine. Second, choline-phosphate cytidylyltransferase, localized to the endoplasmic reticulum membrane, catalyzes the conversion of phosphocholine to CDP-choline. Last, choline/ethanolaminephosphotransferase catalyzes phosphatidylcholine biosynthesis from CDP-choline. It requires either magnesium or manganese ions as cofactors. A parallel Kennedy pathway forms phosphatidylethanolamine from ethanolamine - the only difference being a different enzyme, ethanolamine-phosphate cytidylyltransferase, catalyzing the second step. Phosphatidylethanolamine is also synthesized from phosphatidylserine in the mitochondrial membrane by phosphatidylserine decarboxylase. Phosphatidylethanolamine funnels into the methylation pathway in which phosphatidylethanolamine N-methyltransferase (PEMT) then catalyzes three sequential N-methylation steps to convert phosphatidylethanolamine to phosphatidylcholine. PEMT uses S-adenosyl-L-methionine as a methyl donor.

Proteins:
Ethanolamine-phosphate cytidylyltransferase (PCYT2, Q5EA75); Phosphatidylethanolamine N-methyltransferase (PEMT, Q7YRH6); Choline-phosphate cytidylyltransferase; Choline/ethanolamine kinase; Choline/EthanolaminePhosphoTransferase

Genes in the diagram:
CHKA, CHPT1

Metabolites:
Adenosine diphosphate; Adenosine triphosphate; Carbon dioxide; CDP-Choline; CDP-ethanolamine; Choline; Cytidine monophosphate; Cytidine triphosphate; DG(22:2(13Z,16Z)/18:3(9Z,12Z,15Z)/0:0); Ethanolamine; Hydrogen Ion; O-Phosphoethanolamine; PC(22:2(13Z,16Z)/18:3(9Z,12Z,15Z)); PE(22:2(13Z,16Z)/18:3(9Z,12Z,15Z)); PE-NMe(22:2(13Z,16Z)/18:3(9Z,12Z,15Z)); PE-NMe2(22:2(13Z,16Z)/18:3(9Z,12Z,15Z)); Phosphorylcholine; PS(22:2(13Z,16Z)/18:3(9Z,12Z,15Z)); Pyrophosphate; S-Adenosylhomocysteine; S-Adenosylmethionine

Reactions among these elements:
1. Ethanolamine + Adenosine triphosphate => O-Phosphoethanolamine + Adenosine diphosphate + Hydrogen Ion; enzyme: Choline/ethanolamine kinase
2. Cytidine triphosphate + O-Phosphoethanolamine => Pyrophosphate + CDP-ethanolamine; enzyme: Ethanolamine-phosphate cytidylyltransferase (PCYT2)
3. CDP-ethanolamine + DG(22:2(13Z,16Z)/18:3(9Z,12Z,15Z)/0:0) => Cytidine monophosphate + PE(22:2(13Z,16Z)/18:3(9Z,12Z,15Z)); enzyme: Choline/ethanolaminephosphotransferase
4. S-Adenosylmethionine + PE(22:2(13Z,16Z)/18:3(9Z,12Z,15Z)) => S-Adenosylhomocysteine + PE-NMe(22:2(13Z,16Z)/18:3(9Z,12Z,15Z)); enzyme: Phosphatidylethanolamine N-methyltransferase
5. PE-NMe(22:2(13Z,16Z)/18:3(9Z,12Z,15Z)) + S-Adenosylmethionine => PE-NMe2(22:2(13Z,16Z)/18:3(9Z,12Z,15Z)) + S-Adenosylhomocysteine; enzyme: Phosphatidylethanolamine N-methyltransferase
6. S-Adenosylmethionine + PE-NMe2(22:2(13Z,16Z)/18:3(9Z,12Z,15Z)) => S-Adenosylhomocysteine + PC(22:2(13Z,16Z)/18:3(9Z,12Z,15Z)); enzyme: Phosphatidylethanolamine N-methyltransferase
7. Choline + Adenosine triphosphate => Phosphorylcholine + Adenosine diphosphate; enzyme: Choline/ethanolamine kinase
8. Phosphorylcholine + Cytidine triphosphate + Hydrogen Ion => CDP-Choline + Pyrophosphate; enzyme: Choline-phosphate cytidylyltransferase (PCYT2)
9. CDP-Choline + DG(22:2(13Z,16Z)/18:3(9Z,12Z,15Z)/0:0) => Cytidine monophosphate + Hydrogen Ion + PC(22:2(13Z,16Z)/18:3(9Z,12Z,15Z)); enzyme: Choline/ethanolaminephosphotransferase
10. Phosphorylcholine => CDP-Choline; enzyme: Choline-phosphate cytidylyltransferase A (PCYT2)
11. PS(22:2(13Z,16Z)/18:3(9Z,12Z,15Z)) => PE(22:2(13Z,16Z)/18:3(9Z,12Z,15Z)) + Carbon dioxide; enzyme: Phosphatidylserine decarboxylase

References:
PMID 16305752, PMID 19393038, PMID 6859873